# Cardiolipin Biosynthesis CL(a-13:0/i-20:0/i-18:0/i-24:0)[rac] (PW498975)

Organism: Homo sapiens
Category: Metabolic

## Summary
Cardiolipin (CL) is an important component of the inner mitochondrial membrane where it constitutes about 20% of the total lipid composition. It is essential for the optimal function of numerous enzymes that are involved in mitochondrial energy metabolism (Wikipedia). Cardiolipin biosynthesis occurs mainly in the mitochondria, but there also exists an alternative synthesis route for CDP-diacylglycerol that takes place in the endoplasmic reticulum. This second route may supplement this pathway. All membrane-localized enzymes are coloured dark green in the image. First, dihydroxyacetone phosphate (or glycerone phosphate) from glycolysis is used by the cytosolic enzyme glycerol-3-phosphate dehydrogenase [NAD(+)] to synthesize sn-glycerol 3-phosphate. Second, the mitochondrial outer membrane enzyme glycerol-3-phosphate acyltransferase esterifies an acyl-group to the sn-1 position of sn-glycerol 3-phosphate to form 1-acyl-sn-glycerol 3-phosphate (lysophosphatidic acid or LPA). Third, the enzyme 1-acyl-sn-glycerol-3-phosphate acyltransferase converts LPA into phosphatidic acid (PA or 1,2-diacyl-sn-glycerol 3-phosphate) by esterifying an acyl-group to the sn-2 position of the glycerol backbone. PA is then transferred to the inner mitochondrial membrane to continue cardiolipin synthesis. Fourth, magnesium-dependent phosphatidate cytidylyltransferase catalyzes the conversion of PA into CDP-diacylglycerol. Fifth, CDP-diacylglycerol--glycerol-3-phosphate 3-phosphatidyltransferase synthesizes phosphatidylglycerophosphate (PGP). Sixth, phosphatidylglycerophosphatase and protein-tyrosine phosphatase dephosphorylates PGP to form phosphatidylglycerol (PG). Last, cardiolipin synthase catalyzes the synthesis of cardiolipin by transferring a phosphatidyl group from a second CDP-diacylglycerol to PG. It requires a divalent metal cation cofactor.

## Reactions among these elements
1. Dihydroxyacetone phosphate + NADH => Glycerol 3-phosphate + NAD; catalyst: Glycerol-3-phosphate dehydrogenase [NAD(+)], cytoplasmic (GPD1)
2. Anteisotridecanoyl-CoA + Glycerol 3-phosphate => Coenzyme A + LysoPA(a-13:0/0:0); catalyst: Glycerol-3-phosphate acyltransferase (GPAM)
3. LysoPA(a-13:0/0:0) + Isoeicosanoyl-CoA => PA(a-13:0/i-20:0) + Coenzyme A; catalyst: 1-Acyl-sn-glycerol-3-phosphate acyltransferase epsilon (AGPAT5)
4. Cytidine triphosphate + PA(a-13:0/i-20:0) => Pyrophosphate + CDP-DG(a-13:0/i-20:0); catalyst: Phosphatidate cytidylyltransferase 2 (CDS2)
5. CDP-DG(a-13:0/i-20:0) + Glycerol 3-phosphate => PGP(a-13:0/i-20:0) + Cytidine monophosphate; catalyst: CDP-diacylglycerol--glycerol-3-phosphate 3-phosphatidyltransferase, mitochondrial (PGS1)

## Proteins
Glycerol-3-phosphate dehydrogenase [NAD(+)], cytoplasmic (GPD1, P21695); 1-Acyl-sn-glycerol-3-phosphate acyltransferase epsilon (AGPAT5, Q9NUQ2); Phosphatidate cytidylyltransferase 2 (CDS2, O95674); CDP-diacylglycerol--glycerol-3-phosphate 3-phosphatidyltransferase, mitochondrial (PGS1, Q32NB8); Phosphatidylglycerophosphatase and protein-tyrosine phosphatase 1 (PTPMT1, Q8WUK0); Cardiolipin synthase (CRLS1, Q9UJA2); Glycerol-3-phosphate acyltransferase

## Genes in the diagram
GPAM

## Metabolites
Anteisotridecanoyl-CoA; CDP-DG(a-13:0/i-20:0); CDP-DG(i-18:0/i-24:0); Coenzyme A; Cytidine monophosphate; Cytidine triphosphate; Dihydroxyacetone phosphate; Glycerol 3-phosphate; Hydrogen Ion; Isoeicosanoyl-CoA; LysoPA(a-13:0/0:0); NAD; NADH; PA(a-13:0/i-20:0); PG(16:0/16:0); PGP(a-13:0/i-20:0); Phosphate; Pyrophosphate; Water

## References
PMID 16678169, PMID 21173190, PMID 22409430, PMID 16460752